Pathway: D-Amino acid metabolism - Zymomonas mobilis subsp. pomaceae ATCC 29192
KEGG pathway zmp00470
Organism: Zymomonas mobilis subsp. pomaceae ATCC 29192 (Prokaryotes > Bacteria > Alphaproteobacteria > Zymomonas)
Genes are placed on KEGG's reference pathway by orthology. The organism may not use every step.
Class: Metabolism > Metabolism of other amino acids

Reactions:
  D-Arginine => 5-Guanidino-2-oxopentanoate. D-Arginine + Acceptor + H2O <=> 5-Guanidino-2-oxopentanoate + Ammonia + Reduced acceptor (R11018, EC 1.4.99.6). Catalysed by D-arginine dehydrogenase: Zymop_1628.
  L-Alanine <=> D-Alanine (R00401, EC 5.1.1.1). Catalysed by alanine racemase: Zymop_1516.
  D-Alanine => D-Alanyl-D-alanine. ATP + 2 D-Alanine <=> ADP + Orthophosphate + D-Alanyl-D-alanine (R01150, EC 6.3.2.4). Catalysed by D-alanine-D-alanine ligase: Zymop_0429.
  L-Aspartate <=> D-Aspartate (R00491, EC 5.1.1.13). Catalysed by aspartate racemase: Zymop_1017, Zymop_1073.
  D-Glutamine => D-Glutamate. D-Glutamine + H2O <=> D-Glutamate + Ammonia (R01579, EC 3.5.1.2). Catalysed by phosphoribosylformylglycinamidine synthase subunit PurQ / glutaminase: Zymop_1567.
  D-Glutamate => UDP-N-acetylmuramoyl-L-alanyl-D-glutamate. ATP + UDP-N-acetylmuramoyl-L-alanine + D-Glutamate <=> ADP + Orthophosphate + UDP-N-acetylmuramoyl-L-alanyl-D-glutamate (R02783, EC 6.3.2.9). Catalysed by UDP-N-acetylmuramoylalanine--D-glutamate ligase: Zymop_0434.
  N-Acetyl-D-glutamate <=> N-Acetyl-L-glutamate (R13097, EC 5.1.1.25). Catalysed by L-Ala-D/L-Glu epimerase / N-acetyl-D-glutamate racemase: Zymop_0080.
  L-Glutamate <=> D-Glutamate (R00260, EC 5.1.1.3). Catalysed by glutamate racemase: Zymop_0105.
  LL-2,6-Diaminoheptanedioate <=> meso-2,6-Diaminoheptanedioate (R02735, EC 5.1.1.7). Catalysed by diaminopimelate epimerase: Zymop_0214.
  meso-2,6-Diaminoheptanedioate => L-Lysine. meso-2,6-Diaminoheptanedioate <=> L-Lysine + CO2 (R00451, EC 4.1.1.20). Catalysed by diaminopimelate decarboxylase: Zymop_1360.
